Vitamin B12 metabolism in Bacillus endophyticus 2102
Subsystem of AGORA 1.03 Bacillus endophyticus 2102, a genome-scale metabolic model of Bacillus endophyticus 2102. It holds 34 reactions and 37 genes.

1. Cobinamide adenyltransferase (CBIAT), EC 2.5.1.17
   ATP + Cobinamide + proton <=> Adenosyl cobinamide + triphosphate(5-)  (cytosol)
   Genes: g.25385.CDS.1511 or g.25385.CDS.665

2. Adenosyl cobinamide kinase (ADOCBIK), EC 2.7.1.156
   Adenosyl cobinamide + ATP => Adenosyl cobinamide phosphate + ADP + proton  (cytosol)
   Genes: g.25385.CDS.1184 or g.25385.CDS.978

3. Adenosyl cobinamide phosphate guanyltransferase (ACBIPGT), EC 2.7.7.62
   Adenosyl cobinamide phosphate + GTP + proton => Adenosine-GDP-cobinamide + Diphosphate  (cytosol)
   Genes: 1196029.3.peg.1598

4. Adenosylcobalamin 5-phosphate synthase (ADOCBLS), EC 2.7.8.26
   Adenosine-GDP-cobinamide + N1-(alpha-D-ribosyl)-5,6-dimethylbenzimidazole => Adenosylcobalamin + GMP + proton  (cytosol)
   Genes: 1196029.3.peg.1599

5. Adenosyl cobinamide kinase (GTP) (ADOCBIK2)
   Adenosyl cobinamide + GTP => Adenosyl cobinamide phosphate + GDP + proton  (cytosol)
   Genes: g.25385.CDS.1184 or g.25385.CDS.978

6. Oxygen Independent coproporphyrinogen-III oxidase (CPPPGO2), EC 1.3.98.3, 1.3.99.22
   2 S-Adenosyl-L-methionine + Coproporphyrinogen III => 2 carbon dioxide + 2 5-Deoxyadenosine + 2 L-methionine + Protoporphyrinogen IX  (cytosol)
   Genes: g.25385.CDS.3919

7. precorrin-3B C17-methyltransferase (PC17M), EC 2.1.1.131
   S-Adenosyl-L-methionine + Precorrin 3B => S-Adenosyl-L-homocysteine + 3 proton + Precorrin 4  (cytosol)
   Genes: g.25385.CDS.855

8. S adenosyl L methionine precorrin 1 C methyltransferase (P1CM)
   S-Adenosyl-L-methionine + Precorrin 1 <=> S-Adenosyl-L-homocysteine + dihydrosirohydrochlorin  (cytosol)
   Genes: g.25385.CDS.109 or g.25385.CDS.4924

9. S adenosyl L methionine uroporphyrinogen III C methyltransferase (UPP3MT3)
   S-Adenosyl-L-methionine + Uroporphyrinogen III <=> S-Adenosyl-L-homocysteine + proton + Precorrin 1  (cytosol)
   Genes: g.25385.CDS.4924 or g.25385.CDS.109

10. precorrin-2 C20-methyltransferase (PC20M), EC 2.1.1.130
   S-Adenosyl-L-methionine + dihydrosirohydrochlorin => S-Adenosyl-L-homocysteine + proton + Precorrin 3 A  (cytosol)
   Genes: g.25385.CDS.720

11. sirohydrochlorin cobaltochelatase (SHCHCC), EC 4.99.1.3
   Co2+ + dihydrosirohydrochlorin => cobalt-precorrin 2 + 3 proton  (cytosol)
   Genes: 1196029.3.peg.781

12. precorrin-2 C20-methyltransferase (CPC2MT), EC 2.1.1.151
   S-Adenosyl-L-methionine + cobalt-precorrin 2 => S-Adenosyl-L-homocysteine + cobalt-precorrin 3 + proton  (cytosol)
   Genes: 1196029.3.peg.786

13. precorrin-3B C17-methyltransferase (CPC3MT), EC 2.1.1.131
   S-Adenosyl-L-methionine + cobalt-precorrin 3 => S-Adenosyl-L-homocysteine + cobalt-precorrin 4  (cytosol)
   Genes: 1196029.3.peg.780 or 1196029.3.peg.788

14. precorrin-4 C11-methyltransferase (CPC4MT), EC 2.1.1.133
   S-Adenosyl-L-methionine + cobalt-precorrin 4 => S-Adenosyl-L-homocysteine + cobalt-precorrin 5 + proton  (cytosol)
   Genes: 1196029.3.peg.787

15. Precorrin-5 C1-methyltransferase, step 1 (CPC5MT1)
   cobalt-precorrin 5 + Water => acetaldehyde + Cobalt-precorrin-5b + proton  (cytosol)
   Genes: g.25385.CDS.991 or g.25385.CDS.2880

16. Precorrin-5 C1-methyltransferase, step 2 (CPC5MT2)
   S-Adenosyl-L-methionine + Cobalt-precorrin-5b => S-Adenosyl-L-homocysteine + cobalt-precorrin 6  (cytosol)
   Genes: g.25385.CDS.271

17. precorrin-6A reductase (CPC6R), EC 1.3.1.54
   cobalt-precorrin 6 + proton + Nicotinamide adenine dinucleotide phosphate - reduced => cobalt-dihydro-precorrin 6 + Nicotinamide adenine dinucleotide phosphate  (cytosol)
   Genes: 1196029.3.peg.782

18. precorrin-6Y C5,15-methyltransferase (decarboxylating) (CPC6MT), EC 2.1.1.132
   2 S-Adenosyl-L-methionine + cobalt-dihydro-precorrin 6 => 2 S-Adenosyl-L-homocysteine + carbon dioxide + cobalt-precorrin 8 + proton  (cytosol)
   Genes: 1196029.3.peg.785

19. precorrin-8X methylmutase (CPC8MM), EC 5.4.99.60
   cobalt-precorrin 8 <=> Cobyrinate  (cytosol)
   Genes: 1196029.3.peg.783

20. Cob(II)yrinate a,c-diamide synthase (glutamine-hydrolysing) (CYRDAS)
   2 ATP + Cobyrinate + 2 L-glutamine + Water => 2 ADP + Cob(II)yrinate a,c diamide + 2 L-glutamate(1-) + proton + Diphosphate  (cytosol)
   Genes: 1196029.3.peg.789

21. cob(II)yrinic acid a,c-diamide reductase (CYRDAR)
   2 Cob(II)yrinate a,c diamide + Nicotinamide adenine dinucleotide - reduced => 2 Cob(I)yrinate a,c diamide + proton + Nicotinamide adenine dinucleotide  (cytosol)
   Genes: 1196029.3.peg.1602 or 1196029.3.peg.793

22. cob(I)yrinic acid a,c-diamide adenosyltransferase (CYRDAAT), EC 2.5.1.17
   ATP + Cob(I)yrinate a,c diamide + proton => Adenosyl cobyrinate diamide + triphosphate(5-)  (cytosol)
   Genes: 1196029.3.peg.1602 or 1196029.3.peg.793

23. adenosylcobyric acid synthase (glutamine-hydrolysing) (ADCYRS), EC 6.3.5.10
   Adenosyl cobyrinate diamide + 4 ATP + 4 L-glutamine + 4 Water => adenosyl-cobyric acid + 4 ADP + 4 L-glutamate(1-) + 4 proton + 4 hydrogenphosphate  (cytosol)
   Genes: 1196029.3.peg.790

24. adenosylcobinamide-phosphate synthase (ADCPS1), EC 6.3.1.10
   adenosyl-cobyric acid + 1-Aminopropan-2-ol + ATP => Adenosyl cobinamide + ADP + proton + hydrogenphosphate  (cytosol)
   Genes: g.25385.CDS.1949

25. adenosylcobinamide-phosphate synthase (ADCPS2), EC 6.3.1.10
   adenosyl-cobyric acid + D-1-Aminopropan-2-ol O-phosphate + ATP => Adenosyl cobinamide phosphate + ADP + proton + hydrogenphosphate  (cytosol)
   Genes: 1196029.3.peg.1596

26. precorrin-4 C11-methyltransferase (PC11M), EC 2.1.1.133
   S-Adenosyl-L-methionine + Precorrin 4 => S-Adenosyl-L-homocysteine + proton + Precorrin 5  (cytosol)
   Genes: g.25385.CDS.168

27. precorrin-6A reductase (PC6AR), EC 1.3.1.54
   proton + Nicotinamide adenine dinucleotide phosphate - reduced + Precorrin 6A => Nicotinamide adenine dinucleotide phosphate + Precorrin 6B  (cytosol)
   Genes: g.25385.CDS.15

28. precorrin-6Y C5,15-methyltransferase (decarboxylating) (PC6YM), EC 2.1.1.132
   2 S-Adenosyl-L-methionine + Precorrin 6B => 2 S-Adenosyl-L-homocysteine + carbon dioxide + 2 proton + Precorrin 8  (cytosol)
   Genes: g.25385.CDS.467 or g.25385.CDS.467

29. precorrin-8X methylmutase (PC8XM), EC 5.4.99.61
   proton + Precorrin 8 => Hydrogenobyrinate  (cytosol)
   Genes: g.25385.CDS.161

30. Hydrogenobyrinate  <=> Hydrogenobyrinate a,c diamide (R05224)
   2 ATP + 2 L-glutamine + Water + Hydrogenobyrinate => 2 ADP + 2 L-glutamate(1-) + proton + Hydrogenobyrinate a,c diamide + Diphosphate  (cytosol)
   Genes: g.25385.CDS.881

31. alpha-ribazole 5-phosphate phosphatase (RZ5PP), EC 3.1.3.73
   N1-(5-Phospho-alpha-D-ribosyl)-5,6-dimethylbenzimidazole + Water => hydrogenphosphate + N1-(alpha-D-ribosyl)-5,6-dimethylbenzimidazole  (cytosol)
   Genes: g.25385.CDS.1310

32. sirohydrochlorin cobaltochelatase, irreversible (SHCHCC2)
   Co2+ + sirohydrochlorin => cobalt-precorrin 2 + proton  (cytosol)
   Genes: g.25385.CDS.903

33. sirohydrochlorin ferrochelatase (SHCHF), EC 4.99.1.4
   Fe2+ + sirohydrochlorin => 3 proton + Siroheme  (cytosol)
   Genes: g.25385.CDS.4692

34. threonine-phosphate decarboxylase (THRPD)
   proton + L-Threonine O-3-phosphate => D-1-Aminopropan-2-ol O-phosphate + carbon dioxide  (cytosol)
   Genes: g.25385.CDS.1826

Genes: 1196029.3.peg.1598, g.25385.CDS.1949, 1196029.3.peg.1596, 1196029.3.peg.790, g.25385.CDS.1184, g.25385.CDS.978, 1196029.3.peg.1599, g.25385.CDS.1511, g.25385.CDS.665, 1196029.3.peg.786, 1196029.3.peg.780, 1196029.3.peg.788, 1196029.3.peg.787, g.25385.CDS.991, g.25385.CDS.2880, g.25385.CDS.271, 1196029.3.peg.785, 1196029.3.peg.782, 1196029.3.peg.783, g.25385.CDS.3919, 1196029.3.peg.1602, 1196029.3.peg.793, 1196029.3.peg.789, g.25385.CDS.109, g.25385.CDS.4924, g.25385.CDS.168, g.25385.CDS.855, g.25385.CDS.720, g.25385.CDS.15, g.25385.CDS.467, g.25385.CDS.161, g.25385.CDS.881, g.25385.CDS.1310, 1196029.3.peg.781, g.25385.CDS.903, g.25385.CDS.4692, g.25385.CDS.1826